One subsystem of Model Exported from COBRA Toolbox (hongzhonglu/yeast_GEM_multi_omics_analysis), a genome-scale metabolic model of Saccharomyces cerevisiae S288C: 14 reactions and 18 genes.

1. deoxyribokinase
   2-deoxy-D-ribose + ATP => 2-deoxy-D-ribose 5-phosphate + ADP + H+  (cytoplasm)
   Genes: RBK1 [YCR036W]

2. phosphoglucomutase
   D-glucose 6-phosphate <=> D-glucose 1-phosphate  (cytoplasm)
   Genes: PGM2 [YMR105C] or PGM1 [YKL127W]

3. phosphopentomutase
   alpha-D-ribose 1-phosphate(2-) <=> ribose-5-phosphate  (cytoplasm)
   Genes: PGM1 [YKL127W] or PGM2 [YMR105C] or PRM15 [YMR278W]

4. phosphoribosylpyrophosphate synthetase
   ATP + ribose-5-phosphate => AMP + H+ + PRPP  (cytoplasm)
   Genes: (PRS1 [YKL181W] and PRS2 [YER099C]) or (PRS1 [YKL181W] and PRS3 [YHL011C]) or (PRS1 [YKL181W] and PRS4 [YBL068W]) or (PRS2 [YER099C] and PRS5 [YOL061W]) or (PRS4 [YBL068W] and PRS5 [YOL061W])

5. ribose-5-phosphate isomerase
   D-ribulose 5-phosphate <=> ribose-5-phosphate  (cytoplasm)
   Genes: RKI1 [YOR095C]

6. transketolase 1
   D-xylulose 5-phosphate + ribose-5-phosphate <=> glyceraldehyde 3-phosphate + sedoheptulose 7-phosphate  (cytoplasm)
   Genes: TKL2 [YBR117C] or TKL1 [YPR074C]

7. transketolase 2
   D-erythrose 4-phosphate + D-xylulose 5-phosphate <=> D-fructose 6-phosphate + glyceraldehyde 3-phosphate  (cytoplasm)
   Genes: TKL2 [YBR117C] or TKL1 [YPR074C]

8. ribokinase
   ATP + D-ribose => ADP + H+ + ribose-5-phosphate  (cytoplasm)
   Genes: RBK1 [YCR036W]
   Note: KEGG ID curated (PR #220)

9. D-Gluconate:NADP+ 5-oxidoreductase
   H+ + NADPH + 5-dehydro-D-gluconate => NADP(+) + D-gluconate  (cytoplasm)

10. glucose 6-phosphate dehydrogenase
   D-glucose 6-phosphate + NADP(+) => 6-O-phosphono-D-glucono-1,5-lactone + H+ + NADPH  (cytoplasm)
   Genes: ZWF1 [YNL241C]

11. 6-phosphogluconolactonase
   6-O-phosphono-D-glucono-1,5-lactone + H2O => 6-phospho-D-gluconate + H+  (cytoplasm)
   Genes: SOL4 [YGR248W] or SOL3 [YHR163W]

12. phosphogluconate dehydrogenase
   6-phospho-D-gluconate + NADP(+) => carbon dioxide + D-ribulose 5-phosphate + NADPH  (cytoplasm)
   Genes: GND2 [YGR256W] or GND1 [YHR183W]

13. ribulose 5-phosphate 3-epimerase
   D-ribulose 5-phosphate <=> D-xylulose 5-phosphate  (cytoplasm)
   Genes: RPE1 [YJL121C]

14. 6-phosphogluconate phosphatase
   6-phospho-D-gluconate + H2O => phosphate + D-gluconate  (cytoplasm)
   Note: metabolites observed in metabolomics data (PR #156) | model.S(610,3928) curated (PR #222)

Subsystem: Pentose phosphate pathway